# Lysophosphatidylcholine acyltransferase (TAZ1, UniProt Q06510) (part 13 of 42)

Organism: Saccharomyces cerevisiae S288C

## Reactions catalysed
MLCL(0:0/14:0/18:0/22:1(9Z)) + PC(12:0/12:0) => CL(12:0/14:0/18:0/22:1(9Z)) + LysoPC(12:0/0:0)
MLCL(0:0/14:0/18:0/24:0) + PC(12:0/12:0) => CL(12:0/14:0/18:0/24:0) + LysoPC(12:0/0:0)
MLCL(0:0/14:0/18:0/24:1(11Z)) + PC(12:0/12:0) => CL(12:0/14:0/18:0/24:1(11Z)) + LysoPC(12:0/0:0)
MLCL(0:0/14:0/18:0/24:1(9Z)) + PC(12:0/12:0) => CL(12:0/14:0/18:0/24:1(9Z)) + LysoPC(12:0/0:0)
MLCL(0:0/14:0/18:0/26:0) + PC(12:0/12:0) => CL(12:0/14:0/18:0/26:0) + LysoPC(12:0/0:0)
MLCL(0:0/14:0/18:0/26:1(11Z)) + PC(12:0/12:0) => CL(12:0/14:0/18:0/26:1(11Z)) + LysoPC(12:0/0:0)
MLCL(0:0/14:0/18:0/26:1(9Z)) + PC(12:0/12:0) => CL(12:0/14:0/18:0/26:1(9Z)) + LysoPC(12:0/0:0)
MLCL(0:0/14:0/18:0/28:0) + PC(12:0/12:0) => CL(12:0/14:0/18:0/28:0) + LysoPC(12:0/0:0)
MLCL(0:0/14:0/18:0/28:1(11Z)) + PC(12:0/12:0) => CL(12:0/14:0/18:0/28:1(11Z)) + LysoPC(12:0/0:0)
MLCL(0:0/14:0/18:0/28:1(9Z)) + PC(12:0/12:0) => CL(12:0/14:0/18:0/28:1(9Z)) + LysoPC(12:0/0:0)
MLCL(0:0/14:0/18:1(11Z)/18:1(11Z)) + PC(12:0/12:0) => CL(12:0/14:0/18:1(11Z)/18:1(11Z)) + LysoPC(12:0/0:0)
MLCL(0:0/14:0/18:1(11Z)/18:1(9Z)) + PC(12:0/12:0) => CL(12:0/14:0/18:1(11Z)/18:1(9Z)) + LysoPC(12:0/0:0)
MLCL(0:0/14:0/18:1(11Z)/20:0) + PC(12:0/12:0) => CL(12:0/14:0/18:1(11Z)/20:0) + LysoPC(12:0/0:0)
MLCL(0:0/14:0/18:1(11Z)/20:1(11Z)) + PC(12:0/12:0) => CL(12:0/14:0/18:1(11Z)/20:1(11Z)) + LysoPC(12:0/0:0)
MLCL(0:0/14:0/18:1(11Z)/20:1(13Z)) + PC(12:0/12:0) => CL(12:0/14:0/18:1(11Z)/20:1(13Z)) + LysoPC(12:0/0:0)
MLCL(0:0/14:0/18:1(11Z)/22:0) + PC(12:0/12:0) => CL(12:0/14:0/18:1(11Z)/22:0) + LysoPC(12:0/0:0)
MLCL(0:0/14:0/18:1(11Z)/22:1(11Z)) + PC(12:0/12:0) => CL(12:0/14:0/18:1(11Z)/22:1(11Z)) + LysoPC(12:0/0:0)
MLCL(0:0/14:0/18:1(11Z)/22:1(9Z)) + PC(12:0/12:0) => CL(12:0/14:0/18:1(11Z)/22:1(9Z)) + LysoPC(12:0/0:0)
MLCL(0:0/14:0/18:1(11Z)/24:0) + PC(12:0/12:0) => CL(12:0/14:0/18:1(11Z)/24:0) + LysoPC(12:0/0:0)
MLCL(0:0/14:0/18:1(11Z)/24:1(11Z)) + PC(12:0/12:0) => CL(12:0/14:0/18:1(11Z)/24:1(11Z)) + LysoPC(12:0/0:0)
MLCL(0:0/14:0/18:1(11Z)/24:1(9Z)) + PC(12:0/12:0) => CL(12:0/14:0/18:1(11Z)/24:1(9Z)) + LysoPC(12:0/0:0)
MLCL(0:0/14:0/18:1(11Z)/26:0) + PC(12:0/12:0) => CL(12:0/14:0/18:1(11Z)/26:0) + LysoPC(12:0/0:0)
MLCL(0:0/14:0/18:1(11Z)/26:1(11Z)) + PC(12:0/12:0) => CL(12:0/14:0/18:1(11Z)/26:1(11Z)) + LysoPC(12:0/0:0)
MLCL(0:0/14:0/18:1(11Z)/26:1(9Z)) + PC(12:0/12:0) => CL(12:0/14:0/18:1(11Z)/26:1(9Z)) + LysoPC(12:0/0:0)
MLCL(0:0/14:0/18:1(11Z)/28:0) + PC(12:0/12:0) => CL(12:0/14:0/18:1(11Z)/28:0) + LysoPC(12:0/0:0)
MLCL(0:0/14:0/18:1(11Z)/28:1(11Z)) + PC(12:0/12:0) => CL(12:0/14:0/18:1(11Z)/28:1(11Z)) + LysoPC(12:0/0:0)
MLCL(0:0/14:0/18:1(11Z)/28:1(9Z)) + PC(12:0/12:0) => CL(12:0/14:0/18:1(11Z)/28:1(9Z)) + LysoPC(12:0/0:0)
MLCL(0:0/14:0/18:1(9Z)/18:1(11Z)) + PC(12:0/12:0) => CL(12:0/14:0/18:1(9Z)/18:1(11Z)) + LysoPC(12:0/0:0)
MLCL(0:0/14:0/18:1(9Z)/18:1(9Z)) + PC(12:0/12:0) => CL(12:0/14:0/18:1(9Z)/18:1(9Z)) + LysoPC(12:0/0:0)
MLCL(0:0/14:0/18:1(9Z)/20:0) + PC(12:0/12:0) => CL(12:0/14:0/18:1(9Z)/20:0) + LysoPC(12:0/0:0)
MLCL(0:0/14:0/18:1(9Z)/20:1(11Z)) + PC(12:0/12:0) => CL(12:0/14:0/18:1(9Z)/20:1(11Z)) + LysoPC(12:0/0:0)
MLCL(0:0/14:0/18:1(9Z)/20:1(13Z)) + PC(12:0/12:0) => CL(12:0/14:0/18:1(9Z)/20:1(13Z)) + LysoPC(12:0/0:0)
MLCL(0:0/14:0/18:1(9Z)/22:0) + PC(12:0/12:0) => CL(12:0/14:0/18:1(9Z)/22:0) + LysoPC(12:0/0:0)
MLCL(0:0/14:0/18:1(9Z)/22:1(11Z)) + PC(12:0/12:0) => CL(12:0/14:0/18:1(9Z)/22:1(11Z)) + LysoPC(12:0/0:0)
MLCL(0:0/14:0/18:1(9Z)/22:1(9Z)) + PC(12:0/12:0) => CL(12:0/14:0/18:1(9Z)/22:1(9Z)) + LysoPC(12:0/0:0)
MLCL(0:0/14:0/18:1(9Z)/24:0) + PC(12:0/12:0) => CL(12:0/14:0/18:1(9Z)/24:0) + LysoPC(12:0/0:0)
MLCL(0:0/14:0/18:1(9Z)/24:1(11Z)) + PC(12:0/12:0) => CL(12:0/14:0/18:1(9Z)/24:1(11Z)) + LysoPC(12:0/0:0)
MLCL(0:0/14:0/18:1(9Z)/24:1(9Z)) + PC(12:0/12:0) => CL(12:0/14:0/18:1(9Z)/24:1(9Z)) + LysoPC(12:0/0:0)
MLCL(0:0/14:0/18:1(9Z)/26:0) + PC(12:0/12:0) => CL(12:0/14:0/18:1(9Z)/26:0) + LysoPC(12:0/0:0)
MLCL(0:0/14:0/18:1(9Z)/26:1(11Z)) + PC(12:0/12:0) => CL(12:0/14:0/18:1(9Z)/26:1(11Z)) + LysoPC(12:0/0:0)
MLCL(0:0/14:0/18:1(9Z)/26:1(9Z)) + PC(12:0/12:0) => CL(12:0/14:0/18:1(9Z)/26:1(9Z)) + LysoPC(12:0/0:0)
MLCL(0:0/14:0/18:1(9Z)/28:0) + PC(12:0/12:0) => CL(12:0/14:0/18:1(9Z)/28:0) + LysoPC(12:0/0:0)
MLCL(0:0/14:0/18:1(9Z)/28:1(11Z)) + PC(12:0/12:0) => CL(12:0/14:0/18:1(9Z)/28:1(11Z)) + LysoPC(12:0/0:0)
MLCL(0:0/14:0/18:1(9Z)/28:1(9Z)) + PC(12:0/12:0) => CL(12:0/14:0/18:1(9Z)/28:1(9Z)) + LysoPC(12:0/0:0)
MLCL(0:0/14:0/20:0/20:0) + PC(12:0/12:0) => CL(12:0/14:0/20:0/20:0) + LysoPC(12:0/0:0)
MLCL(0:0/14:0/20:0/20:1(11Z)) + PC(12:0/12:0) => CL(12:0/14:0/20:0/20:1(11Z)) + LysoPC(12:0/0:0)
MLCL(0:0/14:0/20:0/20:1(13Z)) + PC(12:0/12:0) => CL(12:0/14:0/20:0/20:1(13Z)) + LysoPC(12:0/0:0)
MLCL(0:0/14:0/20:0/22:0) + PC(12:0/12:0) => CL(12:0/14:0/20:0/22:0) + LysoPC(12:0/0:0)
MLCL(0:0/14:0/20:0/22:1(11Z)) + PC(12:0/12:0) => CL(12:0/14:0/20:0/22:1(11Z)) + LysoPC(12:0/0:0)
MLCL(0:0/14:0/20:0/22:1(9Z)) + PC(12:0/12:0) => CL(12:0/14:0/20:0/22:1(9Z)) + LysoPC(12:0/0:0)
MLCL(0:0/14:0/20:0/24:0) + PC(12:0/12:0) => CL(12:0/14:0/20:0/24:0) + LysoPC(12:0/0:0)
MLCL(0:0/14:0/20:0/24:1(11Z)) + PC(12:0/12:0) => CL(12:0/14:0/20:0/24:1(11Z)) + LysoPC(12:0/0:0)
MLCL(0:0/14:0/20:0/24:1(9Z)) + PC(12:0/12:0) => CL(12:0/14:0/20:0/24:1(9Z)) + LysoPC(12:0/0:0)
MLCL(0:0/14:0/20:0/26:0) + PC(12:0/12:0) => CL(12:0/14:0/20:0/26:0) + LysoPC(12:0/0:0)
MLCL(0:0/14:0/20:0/26:1(11Z)) + PC(12:0/12:0) => CL(12:0/14:0/20:0/26:1(11Z)) + LysoPC(12:0/0:0)
MLCL(0:0/14:0/20:0/26:1(9Z)) + PC(12:0/12:0) => CL(12:0/14:0/20:0/26:1(9Z)) + LysoPC(12:0/0:0)
MLCL(0:0/14:0/20:1(11Z)/20:1(11Z)) + PC(12:0/12:0) => CL(12:0/14:0/20:1(11Z)/20:1(11Z)) + LysoPC(12:0/0:0)
MLCL(0:0/14:0/20:1(11Z)/20:1(13Z)) + PC(12:0/12:0) => CL(12:0/14:0/20:1(11Z)/20:1(13Z)) + LysoPC(12:0/0:0)
MLCL(0:0/14:0/20:1(11Z)/22:0) + PC(12:0/12:0) => CL(12:0/14:0/20:1(11Z)/22:0) + LysoPC(12:0/0:0)
MLCL(0:0/14:0/20:1(11Z)/22:1(11Z)) + PC(12:0/12:0) => CL(12:0/14:0/20:1(11Z)/22:1(11Z)) + LysoPC(12:0/0:0)
MLCL(0:0/14:0/20:1(11Z)/22:1(9Z)) + PC(12:0/12:0) => CL(12:0/14:0/20:1(11Z)/22:1(9Z)) + LysoPC(12:0/0:0)
MLCL(0:0/14:0/20:1(11Z)/24:0) + PC(12:0/12:0) => CL(12:0/14:0/20:1(11Z)/24:0) + LysoPC(12:0/0:0)
MLCL(0:0/14:0/20:1(11Z)/24:1(11Z)) + PC(12:0/12:0) => CL(12:0/14:0/20:1(11Z)/24:1(11Z)) + LysoPC(12:0/0:0)
MLCL(0:0/14:0/20:1(11Z)/24:1(9Z)) + PC(12:0/12:0) => CL(12:0/14:0/20:1(11Z)/24:1(9Z)) + LysoPC(12:0/0:0)
MLCL(0:0/14:0/20:1(11Z)/26:0) + PC(12:0/12:0) => CL(12:0/14:0/20:1(11Z)/26:0) + LysoPC(12:0/0:0)
MLCL(0:0/14:0/20:1(11Z)/26:1(11Z)) + PC(12:0/12:0) => CL(12:0/14:0/20:1(11Z)/26:1(11Z)) + LysoPC(12:0/0:0)
MLCL(0:0/14:0/20:1(11Z)/26:1(9Z)) + PC(12:0/12:0) => CL(12:0/14:0/20:1(11Z)/26:1(9Z)) + LysoPC(12:0/0:0)
MLCL(0:0/14:0/20:1(13Z)/20:1(11Z)) + PC(12:0/12:0) => CL(12:0/14:0/20:1(13Z)/20:1(11Z)) + LysoPC(12:0/0:0)
MLCL(0:0/14:0/20:1(13Z)/20:1(13Z)) + PC(12:0/12:0) => CL(12:0/14:0/20:1(13Z)/20:1(13Z)) + LysoPC(12:0/0:0)
MLCL(0:0/14:0/20:1(13Z)/22:0) + PC(12:0/12:0) => CL(12:0/14:0/20:1(13Z)/22:0) + LysoPC(12:0/0:0)
MLCL(0:0/14:0/20:1(13Z)/22:1(11Z)) + PC(12:0/12:0) => CL(12:0/14:0/20:1(13Z)/22:1(11Z)) + LysoPC(12:0/0:0)
MLCL(0:0/14:0/20:1(13Z)/22:1(9Z)) + PC(12:0/12:0) => CL(12:0/14:0/20:1(13Z)/22:1(9Z)) + LysoPC(12:0/0:0)
MLCL(0:0/14:0/20:1(13Z)/24:0) + PC(12:0/12:0) => CL(12:0/14:0/20:1(13Z)/24:0) + LysoPC(12:0/0:0)
MLCL(0:0/14:0/20:1(13Z)/24:1(11Z)) + PC(12:0/12:0) => CL(12:0/14:0/20:1(13Z)/24:1(11Z)) + LysoPC(12:0/0:0)
MLCL(0:0/14:0/20:1(13Z)/24:1(9Z)) + PC(12:0/12:0) => CL(12:0/14:0/20:1(13Z)/24:1(9Z)) + LysoPC(12:0/0:0)
MLCL(0:0/14:0/20:1(13Z)/26:0) + PC(12:0/12:0) => CL(12:0/14:0/20:1(13Z)/26:0) + LysoPC(12:0/0:0)
MLCL(0:0/14:0/20:1(13Z)/26:1(11Z)) + PC(12:0/12:0) => CL(12:0/14:0/20:1(13Z)/26:1(11Z)) + LysoPC(12:0/0:0)
MLCL(0:0/14:0/20:1(13Z)/26:1(9Z)) + PC(12:0/12:0) => CL(12:0/14:0/20:1(13Z)/26:1(9Z)) + LysoPC(12:0/0:0)
MLCL(0:0/14:0/22:0/22:0) + PC(12:0/12:0) => CL(12:0/14:0/22:0/22:0) + LysoPC(12:0/0:0)
MLCL(0:0/14:0/22:0/22:1(11Z)) + PC(12:0/12:0) => CL(12:0/14:0/22:0/22:1(11Z)) + LysoPC(12:0/0:0)
MLCL(0:0/14:0/22:0/22:1(9Z)) + PC(12:0/12:0) => CL(12:0/14:0/22:0/22:1(9Z)) + LysoPC(12:0/0:0)
MLCL(0:0/14:0/22:0/24:0) + PC(12:0/12:0) => CL(12:0/14:0/22:0/24:0) + LysoPC(12:0/0:0)
MLCL(0:0/14:0/22:0/24:1(11Z)) + PC(12:0/12:0) => CL(12:0/14:0/22:0/24:1(11Z)) + LysoPC(12:0/0:0)
MLCL(0:0/14:0/22:0/24:1(9Z)) + PC(12:0/12:0) => CL(12:0/14:0/22:0/24:1(9Z)) + LysoPC(12:0/0:0)
MLCL(0:0/14:0/22:1(11Z)/22:1(11Z)) + PC(12:0/12:0) => CL(12:0/14:0/22:1(11Z)/22:1(11Z)) + LysoPC(12:0/0:0)
MLCL(0:0/14:0/22:1(11Z)/22:1(9Z)) + PC(12:0/12:0) => CL(12:0/14:0/22:1(11Z)/22:1(9Z)) + LysoPC(12:0/0:0)
MLCL(0:0/14:0/22:1(11Z)/24:0) + PC(12:0/12:0) => CL(12:0/14:0/22:1(11Z)/24:0) + LysoPC(12:0/0:0)
MLCL(0:0/14:0/22:1(11Z)/24:1(11Z)) + PC(12:0/12:0) => CL(12:0/14:0/22:1(11Z)/24:1(11Z)) + LysoPC(12:0/0:0)
MLCL(0:0/14:0/22:1(11Z)/24:1(9Z)) + PC(12:0/12:0) => CL(12:0/14:0/22:1(11Z)/24:1(9Z)) + LysoPC(12:0/0:0)
MLCL(0:0/14:0/22:1(9Z)/22:1(11Z)) + PC(12:0/12:0) => CL(12:0/14:0/22:1(9Z)/22:1(11Z)) + LysoPC(12:0/0:0)
MLCL(0:0/14:0/22:1(9Z)/22:1(9Z)) + PC(12:0/12:0) => CL(12:0/14:0/22:1(9Z)/22:1(9Z)) + LysoPC(12:0/0:0)
MLCL(0:0/14:0/22:1(9Z)/24:0) + PC(12:0/12:0) => CL(12:0/14:0/22:1(9Z)/24:0) + LysoPC(12:0/0:0)
MLCL(0:0/14:0/22:1(9Z)/24:1(11Z)) + PC(12:0/12:0) => CL(12:0/14:0/22:1(9Z)/24:1(11Z)) + LysoPC(12:0/0:0)
MLCL(0:0/14:0/22:1(9Z)/24:1(9Z)) + PC(12:0/12:0) => CL(12:0/14:0/22:1(9Z)/24:1(9Z)) + LysoPC(12:0/0:0)
MLCL(0:0/14:0/23:1(11Z)/23:1(11Z)) + PC(12:0/12:0) => CL(12:0/14:0/23:1(11Z)/23:1(11Z)) + LysoPC(12:0/0:0)
MLCL(0:0/14:0/23:1(11Z)/23:1(9Z)) + PC(12:0/12:0) => CL(12:0/14:0/23:1(11Z)/23:1(9Z)) + LysoPC(12:0/0:0)
MLCL(0:0/14:0/23:1(9Z)/23:1(11Z)) + PC(12:0/12:0) => CL(12:0/14:0/23:1(9Z)/23:1(11Z)) + LysoPC(12:0/0:0)
MLCL(0:0/14:0/23:1(9Z)/23:1(9Z)) + PC(12:0/12:0) => CL(12:0/14:0/23:1(9Z)/23:1(9Z)) + LysoPC(12:0/0:0)
MLCL(0:0/14:1(11Z)/14:1(11Z)/20:0) + PC(12:0/12:0) => CL(12:0/14:1(11Z)/14:1(11Z)/20:0) + LysoPC(12:0/0:0)
MLCL(0:0/14:1(11Z)/14:1(11Z)/20:1(11Z)) + PC(12:0/12:0) => CL(12:0/14:1(11Z)/14:1(11Z)/20:1(11Z)) + LysoPC(12:0/0:0)
MLCL(0:0/14:1(11Z)/14:1(11Z)/20:1(13Z)) + PC(12:0/12:0) => CL(12:0/14:1(11Z)/14:1(11Z)/20:1(13Z)) + LysoPC(12:0/0:0)
MLCL(0:0/14:1(11Z)/14:1(11Z)/22:0) + PC(12:0/12:0) => CL(12:0/14:1(11Z)/14:1(11Z)/22:0) + LysoPC(12:0/0:0)
MLCL(0:0/14:1(11Z)/14:1(11Z)/22:1(11Z)) + PC(12:0/12:0) => CL(12:0/14:1(11Z)/14:1(11Z)/22:1(11Z)) + LysoPC(12:0/0:0)
MLCL(0:0/14:1(11Z)/14:1(11Z)/22:1(9Z)) + PC(12:0/12:0) => CL(12:0/14:1(11Z)/14:1(11Z)/22:1(9Z)) + LysoPC(12:0/0:0)
MLCL(0:0/14:1(11Z)/14:1(11Z)/24:0) + PC(12:0/12:0) => CL(12:0/14:1(11Z)/14:1(11Z)/24:0) + LysoPC(12:0/0:0)
MLCL(0:0/14:1(11Z)/14:1(11Z)/24:1(11Z)) + PC(12:0/12:0) => CL(12:0/14:1(11Z)/14:1(11Z)/24:1(11Z)) + LysoPC(12:0/0:0)
MLCL(0:0/14:1(11Z)/14:1(11Z)/24:1(9Z)) + PC(12:0/12:0) => CL(12:0/14:1(11Z)/14:1(11Z)/24:1(9Z)) + LysoPC(12:0/0:0)
MLCL(0:0/14:1(11Z)/14:1(11Z)/26:0) + PC(12:0/12:0) => CL(12:0/14:1(11Z)/14:1(11Z)/26:0) + LysoPC(12:0/0:0)
MLCL(0:0/14:1(11Z)/14:1(11Z)/26:1(11Z)) + PC(12:0/12:0) => CL(12:0/14:1(11Z)/14:1(11Z)/26:1(11Z)) + LysoPC(12:0/0:0)
MLCL(0:0/14:1(11Z)/14:1(11Z)/26:1(9Z)) + PC(12:0/12:0) => CL(12:0/14:1(11Z)/14:1(11Z)/26:1(9Z)) + LysoPC(12:0/0:0)
MLCL(0:0/14:1(11Z)/14:1(11Z)/28:0) + PC(12:0/12:0) => CL(12:0/14:1(11Z)/14:1(11Z)/28:0) + LysoPC(12:0/0:0)
MLCL(0:0/14:1(11Z)/14:1(11Z)/28:1(11Z)) + PC(12:0/12:0) => CL(12:0/14:1(11Z)/14:1(11Z)/28:1(11Z)) + LysoPC(12:0/0:0)
MLCL(0:0/14:1(11Z)/14:1(11Z)/28:1(9Z)) + PC(12:0/12:0) => CL(12:0/14:1(11Z)/14:1(11Z)/28:1(9Z)) + LysoPC(12:0/0:0)
MLCL(0:0/14:1(11Z)/14:1(11Z)/30:0) + PC(12:0/12:0) => CL(12:0/14:1(11Z)/14:1(11Z)/30:0) + LysoPC(12:0/0:0)
MLCL(0:0/14:1(11Z)/14:1(9Z)/20:0) + PC(12:0/12:0) => CL(12:0/14:1(11Z)/14:1(9Z)/20:0) + LysoPC(12:0/0:0)
MLCL(0:0/14:1(11Z)/14:1(9Z)/20:1(11Z)) + PC(12:0/12:0) => CL(12:0/14:1(11Z)/14:1(9Z)/20:1(11Z)) + LysoPC(12:0/0:0)
MLCL(0:0/14:1(11Z)/14:1(9Z)/20:1(13Z)) + PC(12:0/12:0) => CL(12:0/14:1(11Z)/14:1(9Z)/20:1(13Z)) + LysoPC(12:0/0:0)
MLCL(0:0/14:1(11Z)/14:1(9Z)/22:0) + PC(12:0/12:0) => CL(12:0/14:1(11Z)/14:1(9Z)/22:0) + LysoPC(12:0/0:0)
MLCL(0:0/14:1(11Z)/14:1(9Z)/22:1(11Z)) + PC(12:0/12:0) => CL(12:0/14:1(11Z)/14:1(9Z)/22:1(11Z)) + LysoPC(12:0/0:0)
MLCL(0:0/14:1(11Z)/14:1(9Z)/22:1(9Z)) + PC(12:0/12:0) => CL(12:0/14:1(11Z)/14:1(9Z)/22:1(9Z)) + LysoPC(12:0/0:0)
MLCL(0:0/14:1(11Z)/14:1(9Z)/24:0) + PC(12:0/12:0) => CL(12:0/14:1(11Z)/14:1(9Z)/24:0) + LysoPC(12:0/0:0)
MLCL(0:0/14:1(11Z)/14:1(9Z)/24:1(11Z)) + PC(12:0/12:0) => CL(12:0/14:1(11Z)/14:1(9Z)/24:1(11Z)) + LysoPC(12:0/0:0)
MLCL(0:0/14:1(11Z)/14:1(9Z)/24:1(9Z)) + PC(12:0/12:0) => CL(12:0/14:1(11Z)/14:1(9Z)/24:1(9Z)) + LysoPC(12:0/0:0)
MLCL(0:0/14:1(11Z)/14:1(9Z)/26:0) + PC(12:0/12:0) => CL(12:0/14:1(11Z)/14:1(9Z)/26:0) + LysoPC(12:0/0:0)
MLCL(0:0/14:1(11Z)/14:1(9Z)/26:1(11Z)) + PC(12:0/12:0) => CL(12:0/14:1(11Z)/14:1(9Z)/26:1(11Z)) + LysoPC(12:0/0:0)
MLCL(0:0/14:1(11Z)/14:1(9Z)/26:1(9Z)) + PC(12:0/12:0) => CL(12:0/14:1(11Z)/14:1(9Z)/26:1(9Z)) + LysoPC(12:0/0:0)
MLCL(0:0/14:1(11Z)/14:1(9Z)/28:0) + PC(12:0/12:0) => CL(12:0/14:1(11Z)/14:1(9Z)/28:0) + LysoPC(12:0/0:0)
MLCL(0:0/14:1(11Z)/14:1(9Z)/28:1(11Z)) + PC(12:0/12:0) => CL(12:0/14:1(11Z)/14:1(9Z)/28:1(11Z)) + LysoPC(12:0/0:0)
MLCL(0:0/14:1(11Z)/14:1(9Z)/28:1(9Z)) + PC(12:0/12:0) => CL(12:0/14:1(11Z)/14:1(9Z)/28:1(9Z)) + LysoPC(12:0/0:0)
MLCL(0:0/14:1(11Z)/14:1(9Z)/30:0) + PC(12:0/12:0) => CL(12:0/14:1(11Z)/14:1(9Z)/30:0) + LysoPC(12:0/0:0)
MLCL(0:0/14:1(11Z)/15:0/23:1(11Z)) + PC(12:0/12:0) => CL(12:0/14:1(11Z)/15:0/23:1(11Z)) + LysoPC(12:0/0:0)
MLCL(0:0/14:1(11Z)/15:0/23:1(9Z)) + PC(12:0/12:0) => CL(12:0/14:1(11Z)/15:0/23:1(9Z)) + LysoPC(12:0/0:0)
MLCL(0:0/14:1(11Z)/15:0/25:0) + PC(12:0/12:0) => CL(12:0/14:1(11Z)/15:0/25:0) + LysoPC(12:0/0:0)
MLCL(0:0/14:1(11Z)/15:0/25:1(11Z)) + PC(12:0/12:0) => CL(12:0/14:1(11Z)/15:0/25:1(11Z)) + LysoPC(12:0/0:0)
MLCL(0:0/14:1(11Z)/15:0/25:1(9Z)) + PC(12:0/12:0) => CL(12:0/14:1(11Z)/15:0/25:1(9Z)) + LysoPC(12:0/0:0)
MLCL(0:0/14:1(11Z)/15:0/27:0) + PC(12:0/12:0) => CL(12:0/14:1(11Z)/15:0/27:0) + LysoPC(12:0/0:0)
MLCL(0:0/14:1(11Z)/15:0/27:1(11Z)) + PC(12:0/12:0) => CL(12:0/14:1(11Z)/15:0/27:1(11Z)) + LysoPC(12:0/0:0)
MLCL(0:0/14:1(11Z)/15:0/27:1(9Z)) + PC(12:0/12:0) => CL(12:0/14:1(11Z)/15:0/27:1(9Z)) + LysoPC(12:0/0:0)
MLCL(0:0/14:1(11Z)/15:0/29:0) + PC(12:0/12:0) => CL(12:0/14:1(11Z)/15:0/29:0) + LysoPC(12:0/0:0)
MLCL(0:0/14:1(11Z)/15:1(11Z)/23:1(11Z)) + PC(12:0/12:0) => CL(12:0/14:1(11Z)/15:1(11Z)/23:1(11Z)) + LysoPC(12:0/0:0)
MLCL(0:0/14:1(11Z)/15:1(11Z)/23:1(9Z)) + PC(12:0/12:0) => CL(12:0/14:1(11Z)/15:1(11Z)/23:1(9Z)) + LysoPC(12:0/0:0)
MLCL(0:0/14:1(11Z)/15:1(11Z)/25:0) + PC(12:0/12:0) => CL(12:0/14:1(11Z)/15:1(11Z)/25:0) + LysoPC(12:0/0:0)
MLCL(0:0/14:1(11Z)/15:1(11Z)/25:1(11Z)) + PC(12:0/12:0) => CL(12:0/14:1(11Z)/15:1(11Z)/25:1(11Z)) + LysoPC(12:0/0:0)
MLCL(0:0/14:1(11Z)/15:1(11Z)/25:1(9Z)) + PC(12:0/12:0) => CL(12:0/14:1(11Z)/15:1(11Z)/25:1(9Z)) + LysoPC(12:0/0:0)
MLCL(0:0/14:1(11Z)/15:1(11Z)/27:0) + PC(12:0/12:0) => CL(12:0/14:1(11Z)/15:1(11Z)/27:0) + LysoPC(12:0/0:0)
MLCL(0:0/14:1(11Z)/15:1(11Z)/27:1(11Z)) + PC(12:0/12:0) => CL(12:0/14:1(11Z)/15:1(11Z)/27:1(11Z)) + LysoPC(12:0/0:0)
MLCL(0:0/14:1(11Z)/15:1(11Z)/27:1(9Z)) + PC(12:0/12:0) => CL(12:0/14:1(11Z)/15:1(11Z)/27:1(9Z)) + LysoPC(12:0/0:0)
MLCL(0:0/14:1(11Z)/15:1(11Z)/29:0) + PC(12:0/12:0) => CL(12:0/14:1(11Z)/15:1(11Z)/29:0) + LysoPC(12:0/0:0)
MLCL(0:0/14:1(11Z)/15:1(9Z)/23:1(11Z)) + PC(12:0/12:0) => CL(12:0/14:1(11Z)/15:1(9Z)/23:1(11Z)) + LysoPC(12:0/0:0)
MLCL(0:0/14:1(11Z)/15:1(9Z)/23:1(9Z)) + PC(12:0/12:0) => CL(12:0/14:1(11Z)/15:1(9Z)/23:1(9Z)) + LysoPC(12:0/0:0)
MLCL(0:0/14:1(11Z)/15:1(9Z)/25:0) + PC(12:0/12:0) => CL(12:0/14:1(11Z)/15:1(9Z)/25:0) + LysoPC(12:0/0:0)
MLCL(0:0/14:1(11Z)/15:1(9Z)/25:1(11Z)) + PC(12:0/12:0) => CL(12:0/14:1(11Z)/15:1(9Z)/25:1(11Z)) + LysoPC(12:0/0:0)
MLCL(0:0/14:1(11Z)/15:1(9Z)/25:1(9Z)) + PC(12:0/12:0) => CL(12:0/14:1(11Z)/15:1(9Z)/25:1(9Z)) + LysoPC(12:0/0:0)
MLCL(0:0/14:1(11Z)/15:1(9Z)/27:0) + PC(12:0/12:0) => CL(12:0/14:1(11Z)/15:1(9Z)/27:0) + LysoPC(12:0/0:0)
MLCL(0:0/14:1(11Z)/15:1(9Z)/27:1(11Z)) + PC(12:0/12:0) => CL(12:0/14:1(11Z)/15:1(9Z)/27:1(11Z)) + LysoPC(12:0/0:0)
MLCL(0:0/14:1(11Z)/15:1(9Z)/27:1(9Z)) + PC(12:0/12:0) => CL(12:0/14:1(11Z)/15:1(9Z)/27:1(9Z)) + LysoPC(12:0/0:0)
MLCL(0:0/14:1(11Z)/15:1(9Z)/29:0) + PC(12:0/12:0) => CL(12:0/14:1(11Z)/15:1(9Z)/29:0) + LysoPC(12:0/0:0)
MLCL(0:0/14:1(11Z)/16:0/18:0) + PC(12:0/12:0) => CL(12:0/14:1(11Z)/16:0/18:0) + LysoPC(12:0/0:0)
MLCL(0:0/14:1(11Z)/16:0/18:1(11Z)) + PC(12:0/12:0) => CL(12:0/14:1(11Z)/16:0/18:1(11Z)) + LysoPC(12:0/0:0)
MLCL(0:0/14:1(11Z)/16:0/18:1(9Z)) + PC(12:0/12:0) => CL(12:0/14:1(11Z)/16:0/18:1(9Z)) + LysoPC(12:0/0:0)
MLCL(0:0/14:1(11Z)/16:0/20:0) + PC(12:0/12:0) => CL(12:0/14:1(11Z)/16:0/20:0) + LysoPC(12:0/0:0)
MLCL(0:0/14:1(11Z)/16:0/20:1(11Z)) + PC(12:0/12:0) => CL(12:0/14:1(11Z)/16:0/20:1(11Z)) + LysoPC(12:0/0:0)
MLCL(0:0/14:1(11Z)/16:0/20:1(13Z)) + PC(12:0/12:0) => CL(12:0/14:1(11Z)/16:0/20:1(13Z)) + LysoPC(12:0/0:0)
MLCL(0:0/14:1(11Z)/16:0/22:0) + PC(12:0/12:0) => CL(12:0/14:1(11Z)/16:0/22:0) + LysoPC(12:0/0:0)
MLCL(0:0/14:1(11Z)/16:0/22:1(11Z)) + PC(12:0/12:0) => CL(12:0/14:1(11Z)/16:0/22:1(11Z)) + LysoPC(12:0/0:0)
MLCL(0:0/14:1(11Z)/16:0/22:1(9Z)) + PC(12:0/12:0) => CL(12:0/14:1(11Z)/16:0/22:1(9Z)) + LysoPC(12:0/0:0)
MLCL(0:0/14:1(11Z)/16:0/24:0) + PC(12:0/12:0) => CL(12:0/14:1(11Z)/16:0/24:0) + LysoPC(12:0/0:0)
MLCL(0:0/14:1(11Z)/16:0/24:1(11Z)) + PC(12:0/12:0) => CL(12:0/14:1(11Z)/16:0/24:1(11Z)) + LysoPC(12:0/0:0)
MLCL(0:0/14:1(11Z)/16:0/24:1(9Z)) + PC(12:0/12:0) => CL(12:0/14:1(11Z)/16:0/24:1(9Z)) + LysoPC(12:0/0:0)
MLCL(0:0/14:1(11Z)/16:0/26:0) + PC(12:0/12:0) => CL(12:0/14:1(11Z)/16:0/26:0) + LysoPC(12:0/0:0)
MLCL(0:0/14:1(11Z)/16:0/26:1(11Z)) + PC(12:0/12:0) => CL(12:0/14:1(11Z)/16:0/26:1(11Z)) + LysoPC(12:0/0:0)
MLCL(0:0/14:1(11Z)/16:0/26:1(9Z)) + PC(12:0/12:0) => CL(12:0/14:1(11Z)/16:0/26:1(9Z)) + LysoPC(12:0/0:0)
MLCL(0:0/14:1(11Z)/16:0/28:0) + PC(12:0/12:0) => CL(12:0/14:1(11Z)/16:0/28:0) + LysoPC(12:0/0:0)
MLCL(0:0/14:1(11Z)/16:0/28:1(11Z)) + PC(12:0/12:0) => CL(12:0/14:1(11Z)/16:0/28:1(11Z)) + LysoPC(12:0/0:0)
MLCL(0:0/14:1(11Z)/16:0/28:1(9Z)) + PC(12:0/12:0) => CL(12:0/14:1(11Z)/16:0/28:1(9Z)) + LysoPC(12:0/0:0)
MLCL(0:0/14:1(11Z)/16:0/30:0) + PC(12:0/12:0) => CL(12:0/14:1(11Z)/16:0/30:0) + LysoPC(12:0/0:0)
MLCL(0:0/14:1(11Z)/16:1(11Z)/18:0) + PC(12:0/12:0) => CL(12:0/14:1(11Z)/16:1(11Z)/18:0) + LysoPC(12:0/0:0)
MLCL(0:0/14:1(11Z)/16:1(11Z)/18:1(11Z)) + PC(12:0/12:0) => CL(12:0/14:1(11Z)/16:1(11Z)/18:1(11Z)) + LysoPC(12:0/0:0)
MLCL(0:0/14:1(11Z)/16:1(11Z)/18:1(9Z)) + PC(12:0/12:0) => CL(12:0/14:1(11Z)/16:1(11Z)/18:1(9Z)) + LysoPC(12:0/0:0)
MLCL(0:0/14:1(11Z)/16:1(11Z)/20:0) + PC(12:0/12:0) => CL(12:0/14:1(11Z)/16:1(11Z)/20:0) + LysoPC(12:0/0:0)
MLCL(0:0/14:1(11Z)/16:1(11Z)/20:1(11Z)) + PC(12:0/12:0) => CL(12:0/14:1(11Z)/16:1(11Z)/20:1(11Z)) + LysoPC(12:0/0:0)
MLCL(0:0/14:1(11Z)/16:1(11Z)/20:1(13Z)) + PC(12:0/12:0) => CL(12:0/14:1(11Z)/16:1(11Z)/20:1(13Z)) + LysoPC(12:0/0:0)
MLCL(0:0/14:1(11Z)/16:1(11Z)/22:0) + PC(12:0/12:0) => CL(12:0/14:1(11Z)/16:1(11Z)/22:0) + LysoPC(12:0/0:0)
MLCL(0:0/14:1(11Z)/16:1(11Z)/22:1(11Z)) + PC(12:0/12:0) => CL(12:0/14:1(11Z)/16:1(11Z)/22:1(11Z)) + LysoPC(12:0/0:0)
MLCL(0:0/14:1(11Z)/16:1(11Z)/22:1(9Z)) + PC(12:0/12:0) => CL(12:0/14:1(11Z)/16:1(11Z)/22:1(9Z)) + LysoPC(12:0/0:0)
MLCL(0:0/14:1(11Z)/16:1(11Z)/24:0) + PC(12:0/12:0) => CL(12:0/14:1(11Z)/16:1(11Z)/24:0) + LysoPC(12:0/0:0)
MLCL(0:0/14:1(11Z)/16:1(11Z)/24:1(11Z)) + PC(12:0/12:0) => CL(12:0/14:1(11Z)/16:1(11Z)/24:1(11Z)) + LysoPC(12:0/0:0)
MLCL(0:0/14:1(11Z)/16:1(11Z)/24:1(9Z)) + PC(12:0/12:0) => CL(12:0/14:1(11Z)/16:1(11Z)/24:1(9Z)) + LysoPC(12:0/0:0)
MLCL(0:0/14:1(11Z)/16:1(11Z)/26:0) + PC(12:0/12:0) => CL(12:0/14:1(11Z)/16:1(11Z)/26:0) + LysoPC(12:0/0:0)
MLCL(0:0/14:1(11Z)/16:1(11Z)/26:1(11Z)) + PC(12:0/12:0) => CL(12:0/14:1(11Z)/16:1(11Z)/26:1(11Z)) + LysoPC(12:0/0:0)
MLCL(0:0/14:1(11Z)/16:1(11Z)/26:1(9Z)) + PC(12:0/12:0) => CL(12:0/14:1(11Z)/16:1(11Z)/26:1(9Z)) + LysoPC(12:0/0:0)
MLCL(0:0/14:1(11Z)/16:1(11Z)/28:0) + PC(12:0/12:0) => CL(12:0/14:1(11Z)/16:1(11Z)/28:0) + LysoPC(12:0/0:0)
MLCL(0:0/14:1(11Z)/16:1(11Z)/28:1(11Z)) + PC(12:0/12:0) => CL(12:0/14:1(11Z)/16:1(11Z)/28:1(11Z)) + LysoPC(12:0/0:0)
MLCL(0:0/14:1(11Z)/16:1(11Z)/28:1(9Z)) + PC(12:0/12:0) => CL(12:0/14:1(11Z)/16:1(11Z)/28:1(9Z)) + LysoPC(12:0/0:0)
MLCL(0:0/14:1(11Z)/16:1(11Z)/30:0) + PC(12:0/12:0) => CL(12:0/14:1(11Z)/16:1(11Z)/30:0) + LysoPC(12:0/0:0)
MLCL(0:0/14:1(11Z)/16:1(9Z)/18:0) + PC(12:0/12:0) => CL(12:0/14:1(11Z)/16:1(9Z)/18:0) + LysoPC(12:0/0:0)
MLCL(0:0/14:1(11Z)/16:1(9Z)/18:1(11Z)) + PC(12:0/12:0) => CL(12:0/14:1(11Z)/16:1(9Z)/18:1(11Z)) + LysoPC(12:0/0:0)
MLCL(0:0/14:1(11Z)/16:1(9Z)/18:1(9Z)) + PC(12:0/12:0) => CL(12:0/14:1(11Z)/16:1(9Z)/18:1(9Z)) + LysoPC(12:0/0:0)
MLCL(0:0/14:1(11Z)/16:1(9Z)/20:0) + PC(12:0/12:0) => CL(12:0/14:1(11Z)/16:1(9Z)/20:0) + LysoPC(12:0/0:0)
MLCL(0:0/14:1(11Z)/16:1(9Z)/20:1(11Z)) + PC(12:0/12:0) => CL(12:0/14:1(11Z)/16:1(9Z)/20:1(11Z)) + LysoPC(12:0/0:0)
MLCL(0:0/14:1(11Z)/16:1(9Z)/20:1(13Z)) + PC(12:0/12:0) => CL(12:0/14:1(11Z)/16:1(9Z)/20:1(13Z)) + LysoPC(12:0/0:0)
MLCL(0:0/14:1(11Z)/16:1(9Z)/22:0) + PC(12:0/12:0) => CL(12:0/14:1(11Z)/16:1(9Z)/22:0) + LysoPC(12:0/0:0)
MLCL(0:0/14:1(11Z)/16:1(9Z)/22:1(11Z)) + PC(12:0/12:0) => CL(12:0/14:1(11Z)/16:1(9Z)/22:1(11Z)) + LysoPC(12:0/0:0)
MLCL(0:0/14:1(11Z)/16:1(9Z)/22:1(9Z)) + PC(12:0/12:0) => CL(12:0/14:1(11Z)/16:1(9Z)/22:1(9Z)) + LysoPC(12:0/0:0)
MLCL(0:0/14:1(11Z)/16:1(9Z)/24:0) + PC(12:0/12:0) => CL(12:0/14:1(11Z)/16:1(9Z)/24:0) + LysoPC(12:0/0:0)
MLCL(0:0/14:1(11Z)/16:1(9Z)/24:1(11Z)) + PC(12:0/12:0) => CL(12:0/14:1(11Z)/16:1(9Z)/24:1(11Z)) + LysoPC(12:0/0:0)
MLCL(0:0/14:1(11Z)/16:1(9Z)/24:1(9Z)) + PC(12:0/12:0) => CL(12:0/14:1(11Z)/16:1(9Z)/24:1(9Z)) + LysoPC(12:0/0:0)
MLCL(0:0/14:1(11Z)/16:1(9Z)/26:0) + PC(12:0/12:0) => CL(12:0/14:1(11Z)/16:1(9Z)/26:0) + LysoPC(12:0/0:0)
MLCL(0:0/14:1(11Z)/16:1(9Z)/26:1(11Z)) + PC(12:0/12:0) => CL(12:0/14:1(11Z)/16:1(9Z)/26:1(11Z)) + LysoPC(12:0/0:0)
MLCL(0:0/14:1(11Z)/16:1(9Z)/26:1(9Z)) + PC(12:0/12:0) => CL(12:0/14:1(11Z)/16:1(9Z)/26:1(9Z)) + LysoPC(12:0/0:0)
MLCL(0:0/14:1(11Z)/16:1(9Z)/28:0) + PC(12:0/12:0) => CL(12:0/14:1(11Z)/16:1(9Z)/28:0) + LysoPC(12:0/0:0)
MLCL(0:0/14:1(11Z)/16:1(9Z)/28:1(11Z)) + PC(12:0/12:0) => CL(12:0/14:1(11Z)/16:1(9Z)/28:1(11Z)) + LysoPC(12:0/0:0)
MLCL(0:0/14:1(11Z)/16:1(9Z)/28:1(9Z)) + PC(12:0/12:0) => CL(12:0/14:1(11Z)/16:1(9Z)/28:1(9Z)) + LysoPC(12:0/0:0)
MLCL(0:0/14:1(11Z)/16:1(9Z)/30:0) + PC(12:0/12:0) => CL(12:0/14:1(11Z)/16:1(9Z)/30:0) + LysoPC(12:0/0:0)
MLCL(0:0/14:1(11Z)/18:0/18:0) + PC(12:0/12:0) => CL(12:0/14:1(11Z)/18:0/18:0) + LysoPC(12:0/0:0)
MLCL(0:0/14:1(11Z)/18:0/18:1(11Z)) + PC(12:0/12:0) => CL(12:0/14:1(11Z)/18:0/18:1(11Z)) + LysoPC(12:0/0:0)
MLCL(0:0/14:1(11Z)/18:0/18:1(9Z)) + PC(12:0/12:0) => CL(12:0/14:1(11Z)/18:0/18:1(9Z)) + LysoPC(12:0/0:0)
MLCL(0:0/14:1(11Z)/18:0/20:0) + PC(12:0/12:0) => CL(12:0/14:1(11Z)/18:0/20:0) + LysoPC(12:0/0:0)
MLCL(0:0/14:1(11Z)/18:0/20:1(11Z)) + PC(12:0/12:0) => CL(12:0/14:1(11Z)/18:0/20:1(11Z)) + LysoPC(12:0/0:0)
MLCL(0:0/14:1(11Z)/18:0/20:1(13Z)) + PC(12:0/12:0) => CL(12:0/14:1(11Z)/18:0/20:1(13Z)) + LysoPC(12:0/0:0)
MLCL(0:0/14:1(11Z)/18:0/22:0) + PC(12:0/12:0) => CL(12:0/14:1(11Z)/18:0/22:0) + LysoPC(12:0/0:0)
MLCL(0:0/14:1(11Z)/18:0/22:1(11Z)) + PC(12:0/12:0) => CL(12:0/14:1(11Z)/18:0/22:1(11Z)) + LysoPC(12:0/0:0)
MLCL(0:0/14:1(11Z)/18:0/22:1(9Z)) + PC(12:0/12:0) => CL(12:0/14:1(11Z)/18:0/22:1(9Z)) + LysoPC(12:0/0:0)
MLCL(0:0/14:1(11Z)/18:0/24:0) + PC(12:0/12:0) => CL(12:0/14:1(11Z)/18:0/24:0) + LysoPC(12:0/0:0)
MLCL(0:0/14:1(11Z)/18:0/24:1(11Z)) + PC(12:0/12:0) => CL(12:0/14:1(11Z)/18:0/24:1(11Z)) + LysoPC(12:0/0:0)
MLCL(0:0/14:1(11Z)/18:0/24:1(9Z)) + PC(12:0/12:0) => CL(12:0/14:1(11Z)/18:0/24:1(9Z)) + LysoPC(12:0/0:0)
MLCL(0:0/14:1(11Z)/18:0/26:0) + PC(12:0/12:0) => CL(12:0/14:1(11Z)/18:0/26:0) + LysoPC(12:0/0:0)